One subsystem of 657310.3 (emmamglass/PATHGENN), a genome-scale metabolic model of Enterococcus faecalis: 4 reactions and 4 genes.
The model file names no subsystems; reactions are grouped by the subsystem or pathway that their identifiers have in BiGG, VMH, KEGG or MetaCyc, so a group may be only a fragment of its pathway.
Identifiers like ene:ENT_01630 are KEGG genes, often of other species, which seem to stand in for this genome's matching genes.

1. 3,4-Dihydroxyphenylglycolaldehyde Reductase, EC 1.1.1.1
   3,4-Dihydroxymandelaldehyde + NADH + H+ <-> 3,4-Dihydroxyphenylethyleneglycol + NAD  (cytosol)
   Genes: ene:ENT_01630 or btk:BT9727_3273 or efl:EF62_1273

2. 5-carboxymethyl-2-hydroxymuconic-semialdehyde:NAD+ oxidoreductase, EC 1.1.1.312, 1.2.1.45, 1.2.1.60
   5-Carboxymethyl-2-hydroxymuconic semialdehyde + H2O + NAD <-> 5-Carboxymethyl-2-hydroxymuconate + NADH + 2 H+  (cytosol)
   Genes: aaw:AVL56_08855

3. 5-Carboxymethyl-2-hydroxymuconic-semialdehyde:NADP+ oxidoreductase, EC 1.1.1.312, 1.2.1.45
   H2O + NADP + 5-Carboxymethyl-2-hydroxymuconic semialdehyde <-> NADPH + 2 H+ + 5-Carboxymethyl-2-hydroxymuconate  (cytosol)
   Genes: aaw:AVL56_08855

4. L-Tyrosine Ammonia-Lyase (Trans-P-Hydroxycinnamate-Forming), EC 4.3.1.23, 4.3.1.25
   L-Tyrosine -> 4-Coumarate + NH3  (cytosol)

Genes: ene:ENT_01630, btk:BT9727_3273, efl:EF62_1273, aaw:AVL56_08855

Subsystem: Tyrosine metabolism